Biosynthesis of secondary metabolites - Mycolicibacterium parafortuitum (part 2 of 2)
KEGG pathway mpat01110
Organism: Mycolicibacterium parafortuitum (Prokaryotes > Bacteria > Actinomycetota > Mycolicibacterium)
Derived from the reference map by orthology, which does not show that the pathway is active here.
Only part of this genome's gene assignments is listed here.

Further reactions
Ultra-long-chain di-unsaturated 3-oxo-fatty acyl-[acyl-carrier protein] <=> Ultra-long-chain di-unsaturated (3R)-3-hydroxyacyl-[acyl-carrier protein]. Ultra-long-chain di-unsaturated (3R)-3-hydroxyacyl-[acyl-carrier protein] + NADP+ <=> Ultra-long-chain di-unsaturated 3-oxo-fatty acyl-[acyl-carrier protein] + NADPH + H+ (R13271, EC 1.1.1.-). Catalysed by meromycolic acid 3-oxoacyl-[acyl-carrier protein] reductase: fabG_5.
Ultra-long-chain di-unsaturated (3R)-3-hydroxyacyl-[acyl-carrier protein] <=> Ultra-long-chain di-unsaturated trans-2-enoyl-[acyl-carrier protein]. Ultra-long-chain di-unsaturated (3R)-3-hydroxyacyl-[acyl-carrier protein] <=> Ultra-long-chain di-unsaturated trans-2-enoyl-[acyl-carrier protein] + H2O (R13272, EC 4.2.1.-). Catalysed by meromycolic acid (3R)-3-hydroxyacyl-[acyl-carrier protein] dehydratase HadB: hadB.
Ultra-long-chain di-unsaturated trans-2-enoyl-[acyl-carrier protein] <=> Ultra-long-chain di-unsaturated acyl-[acyl-carrier protein]. Ultra-long-chain di-unsaturated acyl-[acyl-carrier protein] + NAD+ <=> Ultra-long-chain di-unsaturated trans-2-enoyl-[acyl-carrier protein] + NADH + H+ (R13273, EC 1.3.1.118). Catalysed by meromycolic acid enoyl-[acyl-carrier protein] reductase: inhA.
Acetyl-CoA <=> Malonyl-CoA. ATP + Acetyl-CoA + HCO3- <=> ADP + Orthophosphate + Malonyl-CoA (R00742, EC 6.4.1.2). Catalysed by acetyl-CoA/propionyl-CoA/long-chain acyl-CoA carboxylase, biotin carboxylase, biotin carboxyl carrier protein: MPNTM1_05519.
Acetaldehyde <=> Acetate. Acetaldehyde + NAD+ + H2O <=> Acetate + NADH + H+ (R00710, EC 1.2.1.3). Catalysed by aldehyde dehydrogenase (NAD+): MPNTM1_05113, MPNTM1_05349.
Malonyl-CoA <=> Dodecanoyl-[acyl-carrier protein]. Malonyl-CoA + Acetyl-CoA <=> Dodecanoyl-[acyl-carrier protein] (R11671). Catalysed by 3-oxoacyl-[acyl-carrier protein] reductase: MPNTM1_02619, fabG_6 (MPNTM1_05069).
Pyruvate <=> Phosphoenolpyruvate. ATP + Pyruvate <=> ADP + Phosphoenolpyruvate (R00200, EC 2.7.1.40). Catalysed by pyruvate kinase: pyk (MPNTM1_04210).
Pyruvate <=> Acetyl-CoA. Pyruvate + CoA + NAD+ <=> Acetyl-CoA + CO2 + NADH + H+ (R00209, EC 1.2.1.104). Catalysed by pyruvate dehydrogenase E1 component: aceE (MPNTM1_03384); dihydrolipoyl dehydrogenase: lpdA; pyruvate dehydrogenase E2 component (dihydrolipoyllysine-residue acetyltransferase): sucB (MPNTM1_03427).
Pyruvate <=> Acetyl-CoA. 2 Reduced ferredoxin + Acetyl-CoA + CO2 + 2 H+ <=> 2 Oxidized ferredoxin + Pyruvate + CoA (R01196, EC 1.2.7.11). Catalysed by 2-oxoglutarate/2-oxoacid ferredoxin oxidoreductase subunit beta: orB (MPNTM1_03189).
Oxaloacetate <=> Phosphoenolpyruvate. GTP + Oxaloacetate <=> GDP + Phosphoenolpyruvate + CO2 (R00431, EC 4.1.1.32). Catalysed by phosphoenolpyruvate carboxykinase (GTP): pckG (MPNTM1_00977).
Oxaloacetate <=> Phosphoenolpyruvate. ITP + Oxaloacetate <=> IDP + Phosphoenolpyruvate + CO2 (R00726, EC 4.1.1.32). Catalysed by phosphoenolpyruvate carboxykinase (GTP): pckG.
Sinapyl alcohol <=> Syringyl lignin (R03919, EC 1.11.1.21). Catalysed by catalase-peroxidase: katG2 (MPNTM1_03764), katG1 (MPNTM1_04005).
Dopamine <=> 3,4-Dihydroxyphenylacetaldehyde. Dopamine + H2O + Oxygen <=> 3,4-Dihydroxyphenylacetaldehyde + Ammonia + Hydrogen peroxide (R04300, EC 1.4.3.21). Catalysed by primary-amine oxidase: MPNTM1_04807.
L-Tyrosine <=> 3-(4-Hydroxyphenyl)pyruvate. L-Tyrosine + 2-Oxoglutarate <=> 3-(4-Hydroxyphenyl)pyruvate + L-Glutamate (R00734, EC 2.6.1.9). Catalysed by histidinol-phosphate aminotransferase: pat, hisC.
Coniferyl alcohol <=> Guaiacyl lignin (R02596, EC 1.11.1.21). Catalysed by catalase-peroxidase: katG2, katG1.
4-Coumaryl alcohol <=> p-Hydroxyphenyl lignin (R04007, EC 1.11.1.21). Catalysed by catalase-peroxidase: katG2, katG1.
2-cis,6-trans-Farnesyl diphosphate <=> trans,octacis-Decaprenyl diphosphate. 2-cis,6-trans-Farnesyl diphosphate + 7 Isopentenyl diphosphate <=> trans,octacis-Decaprenyl diphosphate + 7 Diphosphate (R09244, EC 2.5.1.86). Catalysed by trans,polycis-decaprenyl diphosphate synthase: uppS (MPNTM1_03314).
Dimethylallyl diphosphate <=> tRNA containing 6-isopentenyladenosine. Dimethylallyl diphosphate + tRNA adenine <=> Diphosphate + tRNA containing 6-isopentenyladenosine (R01122, EC 2.5.1.75). Catalysed by tRNA dimethylallyltransferase: miaA (MPNTM1_04635).
Dimethylallyl diphosphate <=> 1-Hydroxy-2-methyl-2-butenyl 4-diphosphate. Dimethylallyl diphosphate + 2 Oxidized ferredoxin + H2O <=> 1-Hydroxy-2-methyl-2-butenyl 4-diphosphate + 2 Reduced ferredoxin + 2 H+ (R08210, EC 1.17.7.4). Catalysed by 4-hydroxy-3-methylbut-2-en-1-yl diphosphate reductase: ispH.
Menaquinone <=> Menaquinol. Menaquinone + H+ + NADH <=> Menaquinol + NAD+ (R02964, EC 1.6.5.2). Catalysed by NAD(P)H dehydrogenase (quinone): wrbA (MPNTM1_04932).
Phylloquinol <=> Phylloquinone. Phylloquinone + NADH + H+ <=> Phylloquinol + NAD+ (R03816, EC 1.6.5.2). Catalysed by NAD(P)H dehydrogenase (quinone): wrbA.
2-Oxoglutarate <=> Succinyl-CoA. 2 Reduced ferredoxin + Succinyl-CoA + CO2 + 2 H+ <=> 2 Oxidized ferredoxin + 2-Oxoglutarate + CoA (R01197, EC 1.2.7.11, 1.2.7.3). Catalysed by 2-oxoglutarate/2-oxoacid ferredoxin oxidoreductase subunit beta: orB.
2-Oxoglutarate <=> Succinyl-CoA. 2-Oxoglutarate + CoA + NAD+ <=> Succinyl-CoA + CO2 + NADH + H+ (R08549, EC 1.2.1.105). Catalysed by dihydrolipoyl dehydrogenase: lpdA; multifunctional 2-oxoglutarate metabolism enzyme: kgd (MPNTM1_02773).
L-Glutamate <=> 2-Oxoglutarate. 2 L-Glutamate + NADP+ <=> L-Glutamine + 2-Oxoglutarate + NADPH + H+ (R00114, EC 1.4.1.13). Catalysed by glutamate synthase (NADPH) small chain: MPNTM1_04211.
L-Glutamate <=> L-Glutamyl 5-phosphate. ATP + L-Glutamate <=> ADP + L-Glutamyl 5-phosphate (R00239, EC 2.7.2.11). Catalysed by glutamate 5-kinase: proB (MPNTM1_03210).
N-Acetyl-L-glutamate <=> N-Acetyl-L-glutamate 5-phosphate. ATP + N-Acetyl-L-glutamate <=> ADP + N-Acetyl-L-glutamate 5-phosphate (R02649, EC 2.7.2.8). Catalysed by acetylglutamate kinase: argB (MPNTM1_03663).
Uroporphyrinogen I <=> Coproporphyrinogen I. Uroporphyrinogen I <=> Coproporphyrinogen I + 4 CO2 (R04972, EC 4.1.1.37). Catalysed by uroporphyrinogen decarboxylase: hemE.
Coproporphyrinogen III <=> Coproporphyrin III. Coproporphyrinogen III + 3 Oxygen <=> Coproporphyrin III + 3 Hydrogen peroxide (R04178, EC 1.3.3.15). Catalysed by protoporphyrinogen/coproporphyrinogen III oxidase: hemG.
Heme <=> Heme O. Heme + H2O + trans,trans-Farnesyl diphosphate <=> Heme O + Diphosphate (R07411, EC 2.5.1.141). Catalysed by heme o synthase: ctaB (MPNTM1_04306).
3-Phospho-D-glycerate <=> 3-Phospho-D-glyceroyl phosphate. ATP + 3-Phospho-D-glycerate <=> ADP + 3-Phospho-D-glyceroyl phosphate (R01512, EC 2.7.2.3). Catalysed by phosphoglycerate kinase: pgk (MPNTM1_04321).
L-Serine <=> O-Phospho-L-serine. O-Phospho-L-serine + H2O <=> L-Serine + Orthophosphate (R00582, EC 3.1.3.3). Catalysed by phosphoserine phosphatase: serB (MPNTM1_04973).
O-Phospho-L-serine <=> 3-Phosphonooxypyruvate. O-Phospho-L-serine + 2-Oxoglutarate <=> 3-Phosphonooxypyruvate + L-Glutamate (R04173, EC 2.6.1.52). Catalysed by phosphoserine aminotransferase: serC (MPNTM1_02242).
L-Homocysteine <=> L-Methionine. 5-Methyltetrahydrofolate + L-Homocysteine <=> Tetrahydrofolate + L-Methionine (R00946, EC 2.1.1.13). Catalysed by 5-methyltetrahydrofolate--homocysteine methyltransferase: metH (MPNTM1_03533).
2-(2'-Methylthio)ethylmalic acid <=> 3-(2'-Methylthio)ethylmalic acid (R08620, EC 4.2.1.170). Catalysed by 3-isopropylmalate/(R)-2-methylmalate dehydratase large subunit: leuC.
2-Oxo-5-methylthiopentanoic acid <=> Homomethionine. 2-Oxo-5-methylthiopentanoic acid + L-Amino acid <=> Homomethionine + 2-Oxo acid (R08622, EC 2.6.1.-). Catalysed by branched-chain amino acid aminotransferase: ilvE.
L-Homocysteine <=> L-Methionine. S-Methyl-L-methionine + L-Homocysteine <=> 2 L-Methionine (R11063, EC 2.1.1.10). Catalysed by homocysteine S-methyltransferase: mmuM (MPNTM1_03159).
D-Glycerate <=> 2-Phospho-D-glycerate. D-Glycerate + ATP <=> 2-Phospho-D-glycerate + ADP (R08572, EC 2.7.1.165). Catalysed by glycerate 2-kinase: MPNTM1_03436.
2-Phospho-D-glycerate <=> Phosphoenolpyruvate. 2-Phospho-D-glycerate <=> Phosphoenolpyruvate + H2O (R00658, EC 4.2.1.11). Catalysed by enolase 1/2/3: eno (MPNTM1_02492).
2-Phospho-D-glycerate <=> 3-Phospho-D-glycerate (R01518, EC 5.4.2.11). Catalysed by 2,3-bisphosphoglycerate-dependent phosphoglycerate mutase: gpmA (MPNTM1_00569).
Ammonia <=> L-Glutamine. L-Glutamine + H2O <=> L-Glutamate + Ammonia (R00256, EC 3.5.1.2, 6.3.5.5). Catalysed by glutaminase: glsA_1 (MPNTM1_01248), glsA_2 (MPNTM1_03501); carbamoyl-phosphate synthase large subunit: carB; carbamoyl-phosphate synthase small subunit: carA_1; phosphoribosylformylglycinamidine synthase subunit PurQ / glutaminase: purQ (MPNTM1_02089).
L-Proline <=> (S)-1-Pyrroline-5-carboxylate. L-Proline + NAD+ <=> (S)-1-Pyrroline-5-carboxylate + NADH + H+ (R01248, EC 1.5.1.2). Catalysed by pyrroline-5-carboxylate reductase: proC (MPNTM1_00561).
L-Proline <=> (S)-1-Pyrroline-5-carboxylate. L-Proline + NADP+ <=> (S)-1-Pyrroline-5-carboxylate + NADPH + H+ (R01251, EC 1.5.1.2). Catalysed by pyrroline-5-carboxylate reductase: proC.
ATP + Glycerol <=> ADP + sn-Glycerol 3-phosphate (R00847, EC 2.7.1.30). Catalysed by glycerol kinase: glpK (MPNTM1_01774).
Links 1-Acylglycerol and Glycerol. 1-Acylglycerol + H2O <=> Glycerol + Fatty acid (R01351, EC 3.1.1.23). Catalysed by acylglycerol lipase: MPNTM1_01114.
Links D-Glyceraldehyde and D-Glycerate. D-Glyceraldehyde + NAD+ + H2O <=> D-Glycerate + NADH + H+ (R01752, EC 1.2.1.3). Catalysed by aldehyde dehydrogenase (NAD+): MPNTM1_05113, MPNTM1_05349.
Phosphatidylserine <=> Phosphatidylethanolamine. Phosphatidylserine <=> Phosphatidylethanolamine + CO2 (R02055, EC 4.1.1.65). Catalysed by phosphatidylserine decarboxylase: psd (MPNTM1_00643).
Phosphatidate <=> CDP-diacylglycerol. CTP + Phosphatidate <=> Diphosphate + CDP-diacylglycerol (R01799, EC 2.7.7.41). Catalysed by phosphatidate cytidylyltransferase: cdsA (MPNTM1_04803).
Links Triacylglycerol and 1,2-Diacyl-sn-glycerol. Triacylglycerol + CoA <=> 1,2-Diacyl-sn-glycerol + Acyl-CoA (R02251, EC 2.3.1.20). Catalysed by diacylglycerol O-acyltransferase / trehalose O-mycolyltransferase / mycolyltransferase Ag85: fbpB_1 (MPNTM1_00314), fbpB_2 (MPNTM1_01605), fbpB_4 (MPNTM1_03886), fbpB_5 (MPNTM1_04037), fbpB_6 (MPNTM1_05227).
ADP <=> ATP. ATP + NDP <=> ADP + Nucleoside triphosphate (R00331, EC 2.7.4.6). Catalysed by nucleoside-diphosphate kinase: ndk (MPNTM1_03205).
L-Ornithine <=> L-Glutamate 5-semialdehyde. L-Ornithine + 2-Oxoglutarate <=> L-Glutamate 5-semialdehyde + L-Glutamate (R00667, EC 2.6.1.13). Catalysed by ornithine--oxo-acid transaminase: rocD (MPNTM1_00222).
L-Glutamate 5-semialdehyde <=> L-Glutamyl 5-phosphate. L-Glutamate 5-semialdehyde + Orthophosphate + NADP+ <=> L-Glutamyl 5-phosphate + NADPH + H+ (R03313, EC 1.2.1.41). Catalysed by glutamate-5-semialdehyde dehydrogenase: proA (MPNTM1_03218).
N-Acetyl-L-glutamate 5-semialdehyde <=> N-Acetyl-L-glutamate 5-phosphate. N-Acetyl-L-glutamate 5-semialdehyde + Orthophosphate + NADP+ <=> N-Acetyl-L-glutamate 5-phosphate + NADPH + H+ (R03443, EC 1.2.1.38). Catalysed by N-acetyl-gamma-glutamyl-phosphate reductase: argC (MPNTM1_03661).
N-Methylputrescine <=> 1-Methylpyrrolinium. N-Methylputrescine + Oxygen + H+ <=> 1-Methylpyrrolinium + Hydrogen peroxide + Ammonia (R04027, EC 1.4.3.21). Catalysed by primary-amine oxidase: MPNTM1_04807.
sn-Glycerol 3-phosphate <=> Glycerone phosphate. sn-Glycerol 3-phosphate + NAD+ <=> Glycerone phosphate + NADH + H+ (R00842, EC 1.1.1.94). Catalysed by glycerol-3-phosphate dehydrogenase (NAD(P)+): gpsA2 (MPNTM1_00446), gpsA (MPNTM1_04915).
sn-Glycerol 3-phosphate <=> Glycerone phosphate. sn-Glycerol 3-phosphate + NADP+ <=> Glycerone phosphate + NADPH + H+ (R00844, EC 1.1.1.94). Catalysed by glycerol-3-phosphate dehydrogenase (NAD(P)+): gpsA2, gpsA.
sn-Glycerol 3-phosphate <=> Glycerone phosphate. sn-Glycerol 3-phosphate + FAD <=> Glycerone phosphate + FADH2 (R00848, EC 1.1.5.3). Catalysed by glycerol-3-phosphate dehydrogenase: glpD1 (MPNTM1_03377), glpD2 (MPNTM1_05555).
D-Ribulose 5-phosphate <=> D-Xylulose 5-phosphate (R01529, EC 5.1.3.1). Catalysed by ribulose-phosphate 3-epimerase: rpe (MPNTM1_04338).
2-Polyprenyl-6-methoxy-1,4-benzoquinone <=> 2-Polyprenyl-3-methyl-6-methoxy-1,4-benzoquinone. 2-Polyprenyl-6-methoxy-1,4-benzoquinone + S-Adenosyl-L-methionine <=> 2-Polyprenyl-3-methyl-6-methoxy-1,4-benzoquinone + S-Adenosyl-L-homocysteine (R08774). Catalysed by demethylmenaquinone methyltransferase / 2-methoxy-6-polyprenyl-1,4-benzoquinol methylase: menG.
D-Fructose 6-phosphate <=> D-Fructose 1,6-bisphosphate. ATP + D-Fructose 6-phosphate <=> ADP + D-Fructose 1,6-bisphosphate (R00756, EC 2.7.1.11). Catalysed by ATP-dependent phosphofructokinase / diphosphate-dependent phosphofructokinase: pfkA (MPNTM1_04942).
D-Fructose 1,6-bisphosphate <=> Glycerone phosphate + D-Glyceraldehyde 3-phosphate (R01068, EC 4.1.2.13). Catalysed by fructose-bisphosphate aldolase, class II: fbaA (MPNTM1_00729).
D-Glyceraldehyde 3-phosphate <=> Glycerone phosphate (R01015, EC 5.3.1.1). Catalysed by triosephosphate isomerase (TIM): tpiA (MPNTM1_04320).
D-Glyceraldehyde 3-phosphate + D-Fructose 6-phosphate <=> D-Erythrose 4-phosphate + D-Xylulose 5-phosphate. D-Fructose 6-phosphate + D-Glyceraldehyde 3-phosphate <=> D-Erythrose 4-phosphate + D-Xylulose 5-phosphate (R01067, EC 2.2.1.1). Catalysed by transketolase: tkt (MPNTM1_04307).
D-Glyceraldehyde 3-phosphate + Sedoheptulose 7-phosphate <=> D-Xylulose 5-phosphate + D-Ribose 5-phosphate. Sedoheptulose 7-phosphate + D-Glyceraldehyde 3-phosphate <=> D-Ribose 5-phosphate + D-Xylulose 5-phosphate (R01641, EC 2.2.1.1). Catalysed by transketolase: tkt.
D-Ribose 5-phosphate <=> 5-Phospho-alpha-D-ribose 1-diphosphate. ATP + D-Ribose 5-phosphate <=> AMP + 5-Phospho-alpha-D-ribose 1-diphosphate (R01049, EC 2.7.6.1). Catalysed by ribose-phosphate pyrophosphokinase: prs (MPNTM1_02478).
D-Glyceraldehyde 3-phosphate + Sedoheptulose 7-phosphate <=> D-Erythrose 4-phosphate + D-Fructose 6-phosphate. Sedoheptulose 7-phosphate + D-Glyceraldehyde 3-phosphate <=> D-Erythrose 4-phosphate + D-Fructose 6-phosphate (R08575, EC 2.2.1.2). Catalysed by transaldolase: tal (MPNTM1_04308).
D-Fructose 6-phosphate <=> D-Fructose 1,6-bisphosphate. D-Fructose 1,6-bisphosphate + H2O <=> D-Fructose 6-phosphate + Orthophosphate (R00762, EC 3.1.3.11). Catalysed by fructose-1,6-bisphosphatase II: glpX (MPNTM1_02614).
D-Fructose 6-phosphate <=> D-Fructose 1,6-bisphosphate. Diphosphate + D-Fructose 6-phosphate <=> Orthophosphate + D-Fructose 1,6-bisphosphate (R00764, EC 2.7.1.90). Catalysed by ATP-dependent phosphofructokinase / diphosphate-dependent phosphofructokinase: pfkA.
2-Oxoadipate <=> Glutaryl-CoA. 2-Oxoadipate + CoA + NAD+ <=> Glutaryl-CoA + CO2 + NADH + H+ (R01933, EC 1.2.1.-). Catalysed by dihydrolipoyl dehydrogenase: lpdA.
Indole <=> L-Tryptophan. L-Serine + Indole <=> L-Tryptophan + H2O (R00674, EC 4.2.1.20). Catalysed by tryptophan synthase alpha chain: trpA.
L-Arginine <=> L-Citrulline. L-Arginine + H2O <=> L-Citrulline + Ammonia (R00552, EC 3.5.3.6). Catalysed by arginine deiminase: arcA_1 (MPNTM1_00224), arcA_2 (MPNTM1_02453).
L-Arginine <=> Agmatine. L-Arginine <=> Agmatine + CO2 (R00566, EC 4.1.1.19). Catalysed by arginine decarboxylase: MPNTM1_01151.
Agmatine <=> Putrescine. Agmatine + H2O <=> Putrescine + Urea (R01157, EC 3.5.3.11). Catalysed by agmatinase: MPNTM1_00579, speB_3 (MPNTM1_03922).
Propanoyl-CoA <=> (S)-Methylmalonyl-CoA. ATP + Propanoyl-CoA + HCO3- <=> ADP + Orthophosphate + (S)-Methylmalonyl-CoA (R01859, EC 6.4.1.3). Catalysed by acetyl-CoA/propionyl-CoA/long-chain acyl-CoA carboxylase, biotin carboxylase, biotin carboxyl carrier protein: MPNTM1_05519.
(S)-Malate <=> Oxaloacetate. (S)-Malate + Quinone <=> Oxaloacetate + Hydroquinone (R00361, EC 1.1.5.4). Catalysed by malate dehydrogenase (quinone): mqo (MPNTM1_04733).
(S)-Malate <=> Fumarate. (S)-Malate <=> Fumarate + H2O (R01082, EC 4.2.1.2). Catalysed by fumarate hydratase, class II: fumC (MPNTM1_02613).
D-Glucose 1-phosphate <=> alpha-D-Glucose 6-phosphate (R00959, EC 5.4.2.2). Catalysed by phosphoglucomutase: pgm (MPNTM1_05129).
alpha-D-Glucose 6-phosphate <=> beta-D-Glucose 6-phosphate (R02739, EC 5.3.1.9). Catalysed by glucose-6-phosphate isomerase: pgi (MPNTM1_02380).
beta-D-Glucose 6-phosphate <=> D-Glucono-1,5-lactone 6-phosphate. beta-D-Glucose 6-phosphate + NADP+ <=> D-Glucono-1,5-lactone 6-phosphate + NADPH + H+ (R02736, EC 1.1.1.363, 1.1.1.49). Catalysed by glucose-6-phosphate 1-dehydrogenase: zwf_1 (MPNTM1_00758), zwf_2 (MPNTM1_04309).
D-Glucono-1,5-lactone 6-phosphate <=> 6-Phospho-D-gluconate. D-Glucono-1,5-lactone 6-phosphate + H2O <=> 6-Phospho-D-gluconate (R02035, EC 3.1.1.31). Catalysed by 6-phosphogluconolactonase: pgl (MPNTM1_04311).
6-Phospho-D-gluconate <=> D-Ribulose 5-phosphate. 6-Phospho-D-gluconate + NADP+ <=> D-Ribulose 5-phosphate + CO2 + NADPH + H+ (R01528, EC 1.1.1.44). Catalysed by 6-phosphogluconate dehydrogenase: gnd (MPNTM1_03858).
6-Phospho-D-gluconate <=> D-Ribulose 5-phosphate. 6-Phospho-D-gluconate + NAD+ <=> D-Ribulose 5-phosphate + CO2 + NADH + H+ (R10221, EC 1.1.1.343). Catalysed by 6-phosphogluconate dehydrogenase: gnd.
beta-D-Glucose 6-phosphate <=> D-Glucono-1,5-lactone 6-phosphate. beta-D-Glucose 6-phosphate + NAD+ <=> D-Glucono-1,5-lactone 6-phosphate + NADH + H+ (R10907, EC 1.1.1.363). Catalysed by glucose-6-phosphate 1-dehydrogenase: zwf_1, zwf_2.
alpha-D-Glucose 6-phosphate <=> beta-D-Fructose 6-phosphate (R02740, EC 5.3.1.9). Catalysed by glucose-6-phosphate isomerase: pgi.
alpha-D-Glucose 6-phosphate <=> D-Fructose 6-phosphate (R13199, EC 5.3.1.9). Catalysed by glucose-6-phosphate isomerase: pgi.
D-Glucose 1-phosphate <=> D-Glucose 6-phosphate (R08639, EC 5.4.2.2). Catalysed by phosphoglucomutase: pgm.
D-Gluconic acid <=> 6-Phospho-D-gluconate. ATP + D-Gluconic acid <=> ADP + 6-Phospho-D-gluconate (R01737, EC 2.7.1.12). Catalysed by gluconokinase: aroK_1 (MPNTM1_01338).
D-Glucose 6-phosphate <=> D-Fructose 6-phosphate (R00771, EC 5.3.1.9). Catalysed by glucose-6-phosphate isomerase: pgi.
D-Glucose 6-phosphate <=> 1D-myo-Inositol 3-phosphate (R07324, EC 5.5.1.4). Catalysed by myo-inositol-1-phosphate synthase: ino1 (MPNTM1_01298).
myo-Inositol <=> 2,4,6/3,5-Pentahydroxycyclohexanone. myo-Inositol + NAD+ <=> 2,4,6/3,5-Pentahydroxycyclohexanone + NADH + H+ (R01183, EC 1.1.1.18). Catalysed by myo-inositol 2-dehydrogenase / D-chiro-inositol 1-dehydrogenase: iolG_1 (MPNTM1_00863), iolG_2 (MPNTM1_03167), MPNTM1_03184.
Starch <=> D-Glucose 1-phosphate. Starch + Orthophosphate <=> Amylose + D-Glucose 1-phosphate (R02111, EC 2.4.1.1). Catalysed by glycogen phosphorylase: MPNTM1_00310; 4-alpha-glucanotransferase: malQ_1 (MPNTM1_01409), malQ_2 (MPNTM1_03795).
L-Homoserine <=> O-Succinyl-L-homoserine. Succinyl-CoA + L-Homoserine <=> CoA + O-Succinyl-L-homoserine (R01777, EC 2.3.1.46). Catalysed by homoserine O-acetyltransferase/O-succinyltransferase: MPNTM1_04059.
Succinate <=> Succinyl-CoA. ATP + Succinate + CoA <=> ADP + Orthophosphate + Succinyl-CoA (R00405, EC 6.2.1.5). Catalysed by succinyl-CoA synthetase alpha subunit: sucD (MPNTM1_02389); succinyl-CoA synthetase beta subunit: sucC (MPNTM1_02388).
Succinate <=> Fumarate. Quinone + Succinate <=> Hydroquinone + Fumarate (R02164, EC 1.3.5.1). Catalysed by succinate dehydrogenase flavoprotein subunit: sdhA_1 (MPNTM1_00917), sdhA_2 (MPNTM1_05583).
L-Threonine <=> Glycine. L-Threonine <=> Glycine + Acetaldehyde (R00751, EC 4.1.2.48). Catalysed by threonine aldolase: ltaE (MPNTM1_00334).
Fe-coproporphyrin III <=> Coproporphyrin III. Fe-coproporphyrin III + 2 H+ <=> Coproporphyrin III + Fe2+ (R11329, EC 4.99.1.9). Catalysed by protoporphyrin/coproporphyrin ferrochelatase: hemH.
Aminofructose 6-phosphate <=> Iminoerythrose 4-phosphate. Aminofructose 6-phosphate + D-Ribose 5-phosphate <=> Iminoerythrose 4-phosphate + Sedoheptulose 7-phosphate (R06590, EC 2.2.1.1). Catalysed by transketolase: tkt.
Cadaverine <=> 5-Aminopentanal. Cadaverine + H2O + Oxygen <=> 5-Aminopentanal + Ammonia + Hydrogen peroxide (R06740, EC 1.4.3.21). Catalysed by primary-amine oxidase: MPNTM1_04807.
AMP <=> ADP. ATP + AMP <=> 2 ADP (R00127, EC 2.7.4.3). Catalysed by adenylate kinase: adk (MPNTM1_00150).
IMP <=> 1-(5'-Phosphoribosyl)-5-formamido-4-imidazolecarboxamide. IMP + H2O <=> 1-(5'-Phosphoribosyl)-5-formamido-4-imidazolecarboxamide (R01127, EC 3.5.4.10). Catalysed by phosphoribosylaminoimidazolecarboxamide formyltransferase / IMP cyclohydrolase: purH (MPNTM1_02398).
IMP <=> Xanthosine 5'-phosphate. IMP + NAD+ + H2O <=> Xanthosine 5'-phosphate + NADH + H+ (R01130, EC 1.1.1.205). Catalysed by IMP dehydrogenase: guaB (MPNTM1_00063).
Xanthosine 5'-phosphate <=> Xanthine. Xanthosine 5'-phosphate + Diphosphate <=> Xanthine + 5-Phospho-alpha-D-ribose 1-diphosphate (R02142, EC 2.4.2.8). Catalysed by hypoxanthine phosphoribosyltransferase: hpt (MPNTM1_01867).
Xanthosine 5'-phosphate <=> Xanthosine. Xanthosine 5'-phosphate + H2O <=> Xanthosine + Orthophosphate (R02719, EC 3.1.3.5). Catalysed by 5'/3'-nucleotidase: surE (MPNTM1_01362).
Xanthosine <=> Xanthine. Xanthosine + Orthophosphate <=> Xanthine + alpha-D-Ribose 1-phosphate (R02297, EC 2.4.2.1). Catalysed by purine-nucleoside phosphorylase: punA (MPNTM1_05562).
L-Asparagine <=> L-Aspartate. L-Asparagine + H2O <=> L-Aspartate + Ammonia (R00485, EC 3.5.1.1). Catalysed by L-asparaginase: ansA (MPNTM1_04259).
Sulfate <=> Adenylyl sulfate. ATP + Sulfate <=> Diphosphate + Adenylyl sulfate (R00529, EC 2.7.7.4). Catalysed by bifunctional enzyme CysN/CysC: cysNC_1 (MPNTM1_00827), cysNC_2 (MPNTM1_02837); sulfate adenylyltransferase subunit 2: cysD_1 (MPNTM1_00826), cysD_2 (MPNTM1_02836).
L-Asparagine <=> L-Aspartate. ATP + L-Aspartate + L-Glutamine + H2O <=> AMP + Diphosphate + L-Asparagine + L-Glutamate (R00578, EC 6.3.5.4). Catalysed by asparagine synthase (glutamine-hydrolysing): asnB_1 (MPNTM1_03440), asnB_2 (MPNTM1_04753).
(S)-Lactate <=> Pyruvate. (S)-Lactate + NAD+ <=> Pyruvate + NADH + H+ (R00703, EC 1.1.1.27). Catalysed by L-lactate dehydrogenase: ldh (MPNTM1_00810).
Ethanol <=> Acetaldehyde. Ethanol + NADP+ <=> Acetaldehyde + NADPH + H+ (R00746, EC 1.1.1.2). Catalysed by alcohol dehydrogenase (NADP+): adhC2 (MPNTM1_04976).
5-Phosphoribosylamine <=> 5-Phospho-alpha-D-ribose 1-diphosphate. 5-Phosphoribosylamine + Diphosphate + L-Glutamate <=> L-Glutamine + 5-Phospho-alpha-D-ribose 1-diphosphate + H2O (R01072, EC 2.4.2.14). Catalysed by amidophosphoribosyltransferase: purF (MPNTM1_02105).
L-Leucine <=> 4-Methyl-2-oxopentanoate. L-Leucine + 2-Oxoglutarate <=> 4-Methyl-2-oxopentanoate + L-Glutamate (R01090, EC 2.6.1.42). Catalysed by branched-chain amino acid aminotransferase: ilvE.
Apo-[acyl-carrier protein] <=> Acyl-carrier protein. CoA + Apo-[acyl-carrier protein] <=> Adenosine 3',5'-bisphosphate + Acyl-carrier protein (R01625, EC 2.7.8.7). Catalysed by holo-[acyl-carrier protein] synthase: acpS (MPNTM1_03090).
N-Acetylornithine <=> N-Acetyl-L-glutamate 5-semialdehyde. N-Acetylornithine + 2-Oxoglutarate <=> N-Acetyl-L-glutamate 5-semialdehyde + L-Glutamate (R02283, EC 2.6.1.11). Catalysed by acetylornithine/N-succinyldiaminopimelate aminotransferase: argD (MPNTM1_03664).
(S)-3-Hydroxybutanoyl-CoA <=> Crotonoyl-CoA. (S)-3-Hydroxybutanoyl-CoA <=> Crotonoyl-CoA + H2O (R03026, EC 4.2.1.17). Catalysed by enoyl-CoA hydratase: MPNTM1_04967.
5-Phosphoribosylamine <=> 5'-Phosphoribosylglycinamide. ATP + 5-Phosphoribosylamine + Glycine <=> ADP + Orthophosphate + 5'-Phosphoribosylglycinamide (R04144, EC 6.3.4.13). Catalysed by phosphoribosylamine---glycine ligase: purD (MPNTM1_02072).
5'-Phosphoribosylglycinamide <=> 5'-Phosphoribosyl-N-formylglycinamide. 10-Formyltetrahydrofolate + 5'-Phosphoribosylglycinamide <=> Tetrahydrofolate + 5'-Phosphoribosyl-N-formylglycinamide (R04325, EC 2.1.2.2). Catalysed by phosphoribosylglycinamide formyltransferase 1: purN (MPNTM1_02397).
5'-Phosphoribosyl-N-formylglycinamide <=> 2-(Formamido)-N1-(5'-phosphoribosyl)acetamidine. ATP + 5'-Phosphoribosyl-N-formylglycinamide + L-Glutamine + H2O <=> ADP + Orthophosphate + 2-(Formamido)-N1-(5'-phosphoribosyl)acetamidine + L-Glutamate (R04463, EC 6.3.5.3). Catalysed by phosphoribosylformylglycinamidine synthase subunit PurS: purS (MPNTM1_02088); phosphoribosylformylglycinamidine synthase subunit PurQ / glutaminase: purQ; phosphoribosylformylglycinamidine synthase subunit PurL: purL (MPNTM1_02094).
2-(Formamido)-N1-(5'-phosphoribosyl)acetamidine <=> Aminoimidazole ribotide. ATP + 2-(Formamido)-N1-(5'-phosphoribosyl)acetamidine <=> ADP + Orthophosphate + Aminoimidazole ribotide (R04208, EC 6.3.3.1). Catalysed by phosphoribosylformylglycinamidine cyclo-ligase: purM (MPNTM1_02107).
Aminoimidazole ribotide <=> 5-Carboxyamino-1-(5-phospho-D-ribosyl)imidazole. ATP + Aminoimidazole ribotide + HCO3- <=> ADP + Orthophosphate + 5-Carboxyamino-1-(5-phospho-D-ribosyl)imidazole (R07404, EC 6.3.4.18). Catalysed by 5-(carboxyamino)imidazole ribonucleotide synthase: purK (MPNTM1_05497).
5-Carboxyamino-1-(5-phospho-D-ribosyl)imidazole <=> 1-(5-Phospho-D-ribosyl)-5-amino-4-imidazolecarboxylate (R07405, EC 5.4.99.18). Catalysed by 5-(carboxyamino)imidazole ribonucleotide mutase: purE (MPNTM1_05496).
1-(5-Phospho-D-ribosyl)-5-amino-4-imidazolecarboxylate <=> 1-(5'-Phosphoribosyl)-5-amino-4-(N-succinocarboxamide)-imidazole. ATP + 1-(5-Phospho-D-ribosyl)-5-amino-4-imidazolecarboxylate + L-Aspartate <=> ADP + Orthophosphate + 1-(5'-Phosphoribosyl)-5-amino-4-(N-succinocarboxamide)-imidazole (R04591, EC 6.3.2.6). Catalysed by phosphoribosylaminoimidazole-succinocarboxamide synthase: purC (MPNTM1_02080).
1-(5'-Phosphoribosyl)-5-amino-4-(N-succinocarboxamide)-imidazole <=> 1-(5'-Phosphoribosyl)-5-amino-4-imidazolecarboxamide. 1-(5'-Phosphoribosyl)-5-amino-4-(N-succinocarboxamide)-imidazole <=> Fumarate + 1-(5'-Phosphoribosyl)-5-amino-4-imidazolecarboxamide (R04559, EC 4.3.2.2). Catalysed by adenylosuccinate lyase: purB (MPNTM1_02077).
1-(5'-Phosphoribosyl)-5-amino-4-imidazolecarboxamide <=> 1-(5'-Phosphoribosyl)-5-formamido-4-imidazolecarboxamide. 10-Formyltetrahydrofolate + 1-(5'-Phosphoribosyl)-5-amino-4-imidazolecarboxamide <=> Tetrahydrofolate + 1-(5'-Phosphoribosyl)-5-formamido-4-imidazolecarboxamide (R04560, EC 2.1.2.3). Catalysed by phosphoribosylaminoimidazolecarboxamide formyltransferase / IMP cyclohydrolase: purH.
(2S,3S)-3-Hydroxy-2-methylbutanoyl-CoA <=> 2-Methylbut-2-enoyl-CoA. (2S,3S)-3-Hydroxy-2-methylbutanoyl-CoA <=> 2-Methylbut-2-enoyl-CoA + H2O (R04204, EC 4.2.1.17). Catalysed by enoyl-CoA hydratase: MPNTM1_04967.
2-Octaprenyl-6-methoxy-1,4-benzoquinone <=> 2-Octaprenyl-3-methyl-6-methoxy-1,4-benzoquinone. 2-Octaprenyl-6-methoxy-1,4-benzoquinone + S-Adenosyl-L-methionine <=> 2-Octaprenyl-3-methyl-6-methoxy-1,4-benzoquinone + S-Adenosyl-L-homocysteine (R04990). Catalysed by demethylmenaquinone methyltransferase / 2-methoxy-6-polyprenyl-1,4-benzoquinol methylase: menG.
dTDP-6-deoxy-beta-L-talose <=> dTDP-L-rhamnose (R10279, EC 5.1.3.25). Catalysed by dTDP-L-rhamnose 4-epimerase: MPNTM1_03963.
Very-long-chain acyl-CoA <=> Very-long-chain alpha-carboxyacyl-CoA. ATP + Very-long-chain acyl-CoA + HCO3- <=> ADP + Orthophosphate + Very-long-chain alpha-carboxyacyl-CoA (R13256, EC 6.4.1.-). Catalysed by acetyl-CoA/propionyl-CoA/long-chain acyl-CoA carboxylase, biotin carboxylase, biotin carboxyl carrier protein: MPNTM1_05519.
Links Long-chain (3R)-3-hydroxyacyl-[acyl-carrier protein] and Long-chain trans-2-enoyl-[acyl-carrier protein]. Long-chain (3R)-3-hydroxyacyl-[acyl-carrier protein] <=> Long-chain trans-2-enoyl-[acyl-carrier protein] + H2O (R13260, EC 4.2.1.-). Catalysed by meromycolic acid (3R)-3-hydroxyacyl-[acyl-carrier protein] dehydratase HadB: hadB.
Links Very-long-chain (3R)-3-hydroxyacyl-[acyl-carrier protein] and Very-long-chain 3-oxoacyl-[acyl-carrier protein]. Very-long-chain (3R)-3-hydroxyacyl-[acyl-carrier protein] + NADP+ <=> Very-long-chain 3-oxoacyl-[acyl-carrier protein] + NADPH + H+ (R13263, EC 1.1.1.-). Catalysed by meromycolic acid 3-oxoacyl-[acyl-carrier protein] reductase: fabG_5.
Links Very-long-chain (3R)-3-hydroxyacyl-[acyl-carrier protein] and Very-long-chain trans-2-enoyl-[acyl-carrier protein]. Very-long-chain (3R)-3-hydroxyacyl-[acyl-carrier protein] <=> Very-long-chain trans-2-enoyl-[acyl-carrier protein] + H2O (R13264, EC 4.2.1.-). Catalysed by meromycolic acid (3R)-3-hydroxyacyl-[acyl-carrier protein] dehydratase HadB: hadB.
Links Very-long-chain acyl-[acyl-carrier protein] and Very-long-chain trans-2-enoyl-[acyl-carrier protein]. Very-long-chain acyl-[acyl-carrier protein] + NAD+ <=> Very-long-chain trans-2-enoyl-[acyl-carrier protein] + NADH + H+ (R13265, EC 1.3.1.118). Catalysed by meromycolic acid enoyl-[acyl-carrier protein] reductase: inhA.
Trehalose monomycolate <=> Trehalose dimycolate + alpha,alpha-Trehalose. 2 Trehalose monomycolate <=> alpha,alpha-Trehalose + Trehalose dimycolate (R13277, EC 2.3.1.122). Catalysed by diacylglycerol O-acyltransferase / trehalose O-mycolyltransferase / mycolyltransferase Ag85: fbpB_1, fbpB_2, fbpB_4, fbpB_5, fbpB_6.
UDP-glucose <=> D-Glucose 1-phosphate. UTP + D-Glucose 1-phosphate <=> Diphosphate + UDP-glucose (R00289, EC 2.7.7.9). Catalysed by UTP--glucose-1-phosphate uridylyltransferase: galU (MPNTM1_02433).
Sucrose <=> D-Fructose. Sucrose + H2O <=> D-Fructose + D-Glucose (R00801, EC 3.2.1.20). Catalysed by alpha-glucosidase: malZ (MPNTM1_04488).
alpha,alpha'-Trehalose 6-phosphate <=> alpha,alpha-Trehalose. alpha,alpha'-Trehalose 6-phosphate + H2O <=> alpha,alpha-Trehalose + Orthophosphate (R02778, EC 3.1.3.12). Catalysed by trehalose 6-phosphate phosphatase: otsB (MPNTM1_01914).
Enzyme N6-(dihydrolipoyl)lysine + NAD+ <=> Enzyme N6-(lipoyl)lysine + NADH + H+ (R07618, EC 1.8.1.4). Catalysed by dihydrolipoyl dehydrogenase: lpdA.
Long-chain acyl-[acyl-carrier protein] + NAD+ <=> Long-chain trans-2-enoyl-[acyl-carrier protein] + NADH + H+ (R13261, EC 1.3.1.118). Catalysed by meromycolic acid enoyl-[acyl-carrier protein] reductase: inhA.

Modules complete in this genome
Valine/isoleucine biosynthesis, pyruvate => valine / 2-oxobutanoate => isoleucine (M00019)
Shikimate pathway, phosphoenolpyruvate + erythrose-4P => chorismate (M00022)
C10-C20 isoprenoid biosynthesis, bacteria (M00364)
Histidine biosynthesis, PRPP => histidine (M00026)
Glyoxylate cycle (M00012)
C5 isoprenoid biosynthesis, non-mevalonate pathway (M00096)
Leucine biosynthesis, 2-oxoisovalerate => 2-oxoisocaproate (M00432)
Siroheme biosynthesis, glutamyl-tRNA => siroheme (M00846)
dTDP-L-Rha biosynthesis, Glc-1P => dTDP-L-Rha (M00793)
Ergothioneine biosynthesis, bacteria, histidine => ergothioneine (M01062)
Ornithine-ammonia cycle (M00978)
